AGORA2 Streptococcus agalactiae GB00929: Cell wall biosynthesis
Organism: Streptococcus agalactiae GB00929
60 reactions and 33 genes.

1. R07384
   CMP + 2 proton + Plasmenylethanolamine ⇌ 1-Alkenyl-2-acylglycerol + CDP-ethanolamine(1-)  (cytosol)
   Genes: SAG0362_RS114075 or mraY [WP_000480020.1]
   MetaNetX MNXR17268

2. CDP-glycerol polyglycerophosphate glycerophosphotransferase
   N-Acetyl-beta-D-mannosaminyl-1,4-N-acetyl-D- glucosaminyldiphosphoundecaprenol + 45 CDPglycerol ⇌ 45 CMP + 45 proton + Prenol-45n teichoic acid  (cytosol)
   MetaNetX MNXR28650

3. D-alanine-polyphosphoribitol ligase
   45 D-alanine + 45 ATP + Prenol-45n teichoic acid → 45 AMP + 45 Water + 45 Diphosphate + Prenol-45n teichoic acid-alanine substituted  (cytosol)
   Genes: SAG0362_RS119660 and SAG0362_RS119670 and SAG0362_RS119655 and (SAG0362_RS119665 or dltC [WP_000351975.1])
   MetaNetX MNXR28649

4. Teichoic acid D-alanine substituted export
   Peptidoglycan polymer (n-1 subunits) + Prenol-45n teichoic acid-alanine substituted ⇌ glycerol teichoic acid (n=45), linked, D-ala substituted + Undecaprenyl phosphate  (cytosol)
   MetaNetX MNXR28654

5. UDP-N-acetylglucosamine:undecaprenylphosphate N-acetylglucosamine -1-phosphate transferase, EC 2.7.8.33
   UDP-N-acetyl-alpha-D-glucosamine(2-) + Undecaprenyl phosphate → UMP + Undecaprenyl diphospho N-acetyl-glucosamine  (cytosol)
   Genes: SAG0362_RS114875
   MetaNetX MNXR81467

6. Minor teichoic acid synthesis (n=30)
   Water + 30 UDP-N-acetyl-D-galactosamine(2-) + 30 UDPglucose ⇌ minor teichoic acid (acetylgalactosamine glucose phosphate, n=30) + 30 UDP + 30 UMP  (cytosol)
   MetaNetX MNXR84311

7. phospho-N-acetylmuramoyl-pentapeptide-transferase (gamma-glutamate), EC 2.7.8.13
   UDP-N-acetylmuramoyl-L-alanyl-gamma-D-glutamyl-L-lysyl-D-alanyl-D-alanine + Undecaprenyl phosphate → Undecaprenyl-diphospho-N-acetylmuramoyl-L-alanyl-gamma-D-glutamyl-L-lysyl-D-alanyl-D-alanine + UMP  (cytosol)
   Genes: SAG0362_RS114075 or mraY [WP_000480020.1]
   MetaNetX MNXR55822

8. UDP-N-acetylglucosamine-N-acetylmuramyl-(pentapeptide)pyrophosphoryl-undecaprenol N-acetylglucosamine transferase, EC 2.4.1.227
   Undecaprenyl-diphospho-N-acetylmuramoyl-L-alanyl-gamma-D-glutamyl-L-lysyl-D-alanyl-D-alanine + UDP-N-acetyl-alpha-D-glucosamine(2-) → proton + Undecaprenyl-diphospho-N-acetylmuramoyl-(N-acetylglucosamine)-L-alanyl-gamma-D-glutamyl-L-lysyl-D-alanyl-D-alanine + UDP  (cytosol)
   Genes: SAG0362_RS113620 or QOR44_RS02635 [WP_000516700.1]
   MetaNetX MNXR55984

9. glutamine synthetase (uaaGgla), EC 6.3.1.2
   ATP + Ammonium + Undecaprenyl-diphospho-N-acetylmuramoyl-(N-acetylglucosamine)-L-alanyl-gamma-D-glutamyl-L-lysyl-D-alanyl-D-alanine → ADP + proton + hydrogenphosphate + Undecaprenyl-diphospho-N-acetylmuramoyl-(N-acetylglucosamine)-L-alanyl-D-isoglutaminyl-L-lysyl-D-alanyl-D-alanine  (cytosol)
   Genes: SAG0362_RS119790
   MetaNetX MNXR83020

10. phospho-N-acetylmuramoyl-pentapeptide-transferase (meso-2,6-diaminopimelate), EC 2.7.8.13
   Undecaprenyl phosphate + UDP-N-acetylmuramoyl-L-alanyl-D-glutamyl-meso-2,6-diaminopimeloyl-D-alanyl-D-alanine → Undecaprenyl-diphospho-N-acetylmuramoyl-L-alanyl-D-glutamyl-meso-2,6-diaminopimeloyl-D-alanyl-D-alanine + UMP  (cytosol)
   Genes: SAG0362_RS114075 or mraY [WP_000480020.1]
   MetaNetX MNXR4101

11. UDP-N-acetylglucosamine-N-acetylmuramyl-(pentapeptide)pyrophosphoryl-undecaprenol N-acetylglucosamine transferase, EC 2.4.1.227
   UDP-N-acetyl-alpha-D-glucosamine(2-) + Undecaprenyl-diphospho-N-acetylmuramoyl-L-alanyl-D-glutamyl-meso-2,6-diaminopimeloyl-D-alanyl-D-alanine → proton + Undecaprenyl-diphospho-N-acetylmuramoyl-(N-acetylglucosamine)-L-ala-D-glu-meso-2,6-diaminopimeloyl-D-ala-D-ala + UDP  (cytosol)
   Genes: SAG0362_RS113620 or QOR44_RS02635 [WP_000516700.1]
   MetaNetX MNXR55985

12. glutamine synthetase (uaagmda), EC 6.3.1.2
   ATP + Ammonium + Undecaprenyl-diphospho-N-acetylmuramoyl-(N-acetylglucosamine)-L-ala-D-glu-meso-2,6-diaminopimeloyl-D-ala-D-ala → ADP + proton + hydrogenphosphate + Undecaprenyl-diphospho-N-acetylmuramoyl-(N-acetylglucosamine)-L-alanyl-D-glutaminyl-meso-2,6-diaminopimeloyl-D-alanyl-D-alanine  (cytosol)
   Genes: SAG0362_RS119790
   MetaNetX MNXR83021

13. Peptidoglycan subunit synthesis
   Peptidoglycan polymer (n-1 subunits) + proton + Undecaprenyl-diphospho-N-acetylmuramoyl-(N-acetylglucosamine)-L-ala-D-glu-meso-2,6-diaminopimeloyl-D-ala-D-ala → Peptidoglycan polymer (n subunits) + Carbon dioxide + Undecaprenyl diphosphate  (cytosol)
   Genes: SAG0362_RS121650 or SAG0362_RS114370 or SAG0362_RS114125
   MetaNetX MNXR67415

14. undecaprenyl-diphosphatase, EC 3.6.1.27
   Water + Undecaprenyl diphosphate → proton + hydrogenphosphate + Undecaprenyl phosphate  (cytosol)
   Genes: SAG0362_RS114865 or WP_000905327.1
   MetaNetX MNXR55989

15. Teichoic acid glucose substituted export
   Peptidoglycan polymer (n-1 subunits) + Prenol-45n teichoic acid-glucose substituted ⇌ glycerol teichoic acid (n=45), linked, glucose substituted + Undecaprenyl phosphate  (cytosol)
   MetaNetX MNXR28653

16. Teichoic acid unsubstituted export
   Peptidoglycan polymer (n-1 subunits) + Prenol-45n teichoic acid ⇌ glycerol teichoic acid (n=45), linked, unsubstituted + Undecaprenyl phosphate  (cytosol)
   MetaNetX MNXR28652

17. Polyglycerol-phosphate alpha-glucosyltransferase
   Prenol-45n teichoic acid + 45 UDPglucose ⇌ 45 proton + Prenol-45n teichoic acid-glucose substituted + 45 UDP  (cytosol)
   MetaNetX MNXR80491

18. Ethanolamine ammonia-lyase, EC 4.3.1.7
   Ethanolamine → Acetaldehyde + Ammonium  (cytosol)
   Genes: SAG0362_RS117540 or WP_000572887.1
   Rhea 15316; KEGG R00749; MetaNetX MNXR97968

19. glucosamine-1-phosphate N-acetyltransferase, EC 2.3.1.157
   Acetyl-CoA + D-Glucosamine 1-phosphate → N-Acetyl-D-glucosamine 1-phosphate + Coenzyme A + proton  (cytosol)
   Genes: 1154953.3.212_5_4.peg
   MetaNetX MNXR2417

20. glutamine synthetase (uaaAgld), EC 6.3.1.2
   ATP + Ammonium + Undecaprenyl-diphospho-N-acetylmuramoyl-(N-acetylglucosamine)-L-alanyl-D-glutamyl-L-lysyl-D-alanyl-D-alanine → ADP + proton + hydrogenphosphate + Undecaprenyl-diphospho-N-acetylmuramoyl-(N-acetylglucosamine)-L-alanyl-D-glutaminyl-L-lysyl-D-alanyl-D-alanine  (cytosol)
   Genes: SAG0362_RS119790
   MetaNetX MNXR83019

21. Hexadecanoyl(palmitoyl)-glycerol-3-phosphate O-acyltransferase
   Glycerol 3-phosphate + fa6coa,Iso-C16:0 CoA Isohexadecanoyl-CoA ⇌ 1-hexadecanoyl-sn-glycerol 3-phosphate + Coenzyme A  (cytosol)
   Genes: WP_001021323.1 or (SAG0362_RS117665 and SAG0362_RS117230)
   MetaNetX MNXR80496

22. isoheptadecanoyl-UDP-glucosyltransferase (monoglucosyl)
   1,2-Diisoheptadecanoyl-sn-glycerol + UDPglucose ⇌ proton + Monoglucosyl-1,2 diisoheptadecanoylglycerol + UDP  (cytosol)
   MetaNetX MNXR80528

23. isoheptadecanoyl-UDP-glucosyltransferase (diglucosyl)
   Monoglucosyl-1,2 diisoheptadecanoylglycerol + UDPglucose ⇌ Diglucosyl-1,2 diisoheptadecanoylglycerol + proton + UDP  (cytosol)
   MetaNetX MNXR80519

24. isoheptadecanoyl-lipoteichoic acid synthesis (n=24), linked, unsubstituted, EC 2.7.8.12
   24 CDPglycerol + Diglucosyl-1,2 diisoheptadecanoylglycerol ⇌ 24 CMP + 24 proton + Isoheptadecanoyllipoteichoic acid (n=24), linked, unsubstituted  (cytosol)
   MetaNetX MNXR28749

25. Isoheptadecanoyl-lipoteichoic acid synthesis n=24 linked glucose substituted
   Isoheptadecanoyllipoteichoic acid (n=24), linked, unsubstituted + 24 UDPglucose ⇌ 24 proton + Isoheptadecanoyllipoteichoic acid (n=24), linked, glucose substituted + 24 UDP  (cytosol)
   MetaNetX MNXR80537

26. Isoheptadecanoyl-lipoteichoic acid synthesis n=24 unlinked D-alanine substituted
   24 D-alanine + 24 ATP + Isoheptadecanoyllipoteichoic acid (n=24), linked, unsubstituted → 24 AMP + 24 Water + Isoheptadecanoyllipoteichoic acid (n=24), linked, D-alanine substituted + 24 Diphosphate  (cytosol)
   Genes: SAG0362_RS119670
   MetaNetX MNXR28776

27. isoheptadecanoyl-lipoteichoic acid synthesis (n=24), linked, N-acetylglucosamine substituted, EC 2.7.8.-
   Isoheptadecanoyllipoteichoic acid (n=24), linked, unsubstituted + 24 UDP-N-acetyl-alpha-D-glucosamine(2-) ⇌ 24 proton + Isoheptadecanoyllipoteichoic acid (n=24), linked, N-acetyl-D-glucosamine + 24 UDP  (cytosol)
   Genes: SAG0362_RS114875
   MetaNetX MNXR67457

28. phosphoglucosamine mutase, EC 5.4.2.10
   D-Glucosamine 1-phosphate ⇌ D-Glucosamine 6-phosphate  (cytosol)
   Genes: 1154953.3.2107_3.peg
   MetaNetX MNXR4183

29. Stearoyl-glycerol-3-phosphate O-acyltransferase
   Glycerol 3-phosphate + Stearoyl-CoA (n-C18:0CoA) → 1-octadecanoyl-sn-glycerol 3-phosphate + Coenzyme A  (cytosol)
   Genes: WP_001021323.1 or (SAG0362_RS117230 and SAG0362_RS117665)
   MetaNetX MNXR92341

30. Stearoyl-UDP-glucosyltransferase monoglucosyl
   1,2-Diacyl-sn-glycerol (dioctadecanoyl, n-C18:0) + UDPglucose → proton + Monoglucosyl-1,2 distearoylglycerol + UDP  (cytosol)
   MetaNetX MNXR94335

31. Stearoyl-UDP-glucosyltransferase diglucosyl
   Monoglucosyl-1,2 distearoylglycerol + UDPglucose → Diglucosyl-1,2 distearoylglycerol + proton + UDP  (cytosol)
   MetaNetX MNXR80518

32. stearoyl-lipoteichoic acid synthesis (n=24), linked, unsubstituted, EC 2.7.8.12
   24 CDPglycerol + Diglucosyl-1,2 distearoylglycerol ⇌ 24 CMP + 24 proton + Stearoyllipoteichoic acid (n=24), linked, unsubstituted  (cytosol)
   MetaNetX MNXR28748

33. Stearoyl-lipoteichoic acsd synthesis n=24 linked glucose substituted
   Stearoyllipoteichoic acid (n=24), linked, unsubstituted + 24 UDPglucose ⇌ 24 proton + Stearoyllipoteichoic acid (n=24), linked, glucose substituted + 24 UDP  (cytosol)
   MetaNetX MNXR80536

34. Stearoyl-lipoteichoic acid synthesis n=24 unlinked D-alanine substituted
   24 D-alanine + 24 ATP + Stearoyllipoteichoic acid (n=24), linked, unsubstituted → 24 AMP + 24 Water + 24 Diphosphate + Stearoyllipoteichoic acid (n=24), linked, D-alanine substituted  (cytosol)
   Genes: SAG0362_RS119670
   MetaNetX MNXR28775

35. stearoyl-lipoteichoic acid synthesis (n=24), linked, N-acetylglucosamine substituted, EC 2.7.8.-
   Stearoyllipoteichoic acid (n=24), linked, unsubstituted + 24 UDP-N-acetyl-alpha-D-glucosamine(2-) ⇌ 24 proton + Stearoyllipoteichoic acid (n=24), linked, N-acetyl-D-glucosamine + 24 UDP  (cytosol)
   Genes: SAG0362_RS114875
   MetaNetX MNXR67456

36. Tetradecanoyl-CoA(myristoyl)-glycerol-3-phosphate O-acyltransferase
   Glycerol 3-phosphate + Tetradecanoyl-CoA (n-C14:0CoA) ⇌ 1-tetradecanoyl-sn-glycerol 3-phosphate + Coenzyme A  (cytosol)
   Genes: WP_001021323.1 or (SAG0362_RS117230 and SAG0362_RS117665)
   MetaNetX MNXR28660

37. DTDP-4-Dehydrorhamnose 3, 5-Epimerase, EC 5.1.3.13
   dTDP-4-dehydro-6-deoxy-alpha-D-glucose(2-) → dTDP-4-dehydro-6-deoxy-L-mannose(2-)  (cytosol)
   Genes: SAG0362_RS116865 or WP_000139165.1
   MetaNetX MNXR74752

38. anteisoheptadecanoyl-lipoteichoic acid synthesis (n=24), linked, unsubstituted, EC 2.7.8.12
   24 CDPglycerol + Diglucosyl-1,2 dianteisoheptadecanoylglycerol ⇌ Anteisoheptadecanoyllipoteichoic acid (n=24), linked, unsubstituted + 24 CMP + 24 proton  (cytosol)
   MetaNetX MNXR28750

39. Anteisoheptadecanoyl-lipoteichoic acid synthesis n=24 linked glucose substituted
   Anteisoheptadecanoyllipoteichoic acid (n=24), linked, unsubstituted + 24 UDPglucose ⇌ Anteisoheptadecanoyllipoteichoic acid (n=24), linked, glucose substituted + 24 proton + 24 UDP  (cytosol)
   MetaNetX MNXR80538

40. Anteisoheptadecanoyl-lipoteichoic acid synthesis n=24 unlinked D-alanine substituted
   Anteisoheptadecanoyllipoteichoic acid (n=24), linked, unsubstituted + 24 D-alanine + 24 ATP → Anteisoheptadecanoyllipoteichoic acid (n=24), linked, D-alanine substituted + 24 AMP + 24 Water + 24 Diphosphate  (cytosol)
   Genes: SAG0362_RS119670
   MetaNetX MNXR28777

41. anteisoheptadecanoyl-lipoteichoic acid synthesis (n=24), linked, N-acetylglucosamine substituted, EC 2.7.8.-
   Anteisoheptadecanoyllipoteichoic acid (n=24), linked, unsubstituted + 24 UDP-N-acetyl-alpha-D-glucosamine(2-) ⇌ Anteisoheptadecanoyllipoteichoic acid (n=24), linked, N-acetyl-D-glucosamine + 24 proton + 24 UDP  (cytosol)
   Genes: SAG0362_RS114875
   MetaNetX MNXR67458

42. Myristoyl-lipoteichoic acid synthesis n=24 unlinked D-alanine substituted
   24 D-alanine + 24 ATP + Myristoyllipoteichoic acid (n=24), linked, unsubstituted → 24 AMP + 24 Water + Myristoyllipoteichoic acid (n=24), linked, D-alanine substituted + 24 Diphosphate  (cytosol)
   Genes: SAG0362_RS119670
   MetaNetX MNXR94336

43. Palmitoyl-lipoteichoic acid synthesis n=24 unlinked D-alanine substituted
   24 D-alanine + 24 ATP + Palmitoyllipoteichoic acid (n=24), linked, unsubstituted → 24 AMP + 24 Water + Palmitoyllipoteichoic acid (n=24), linked, D-alanine substituted + 24 Diphosphate  (cytosol)
   Genes: SAG0362_RS119670
   MetaNetX MNXR28773

44. Anteisopentadecanoyl-lipoteichoic acid synthesis n=24 unlinked D-alanine substituted
   Anteisopentadecanoyllipoteichoic acid (n=24), linked, unsubstituted + 24 D-alanine + 24 ATP → Anteisopentadecanoyllipoteichoic acid (n=24), linked, D-alanine substituted + 24 AMP + 24 Water + 24 Diphosphate  (cytosol)
   Genes: SAG0362_RS119670
   MetaNetX MNXR80543

45. Isotetradecanoyl-lipoteichoic acid synthesis n=24 unlinked D-alanine substituted
   24 D-alanine + 24 ATP + Isotetradecanoyllipoteichoic acid (n=24), linked, unsubstituted → 24 AMP + 24 Water + Isotetradecanoyllipoteichoic acid (n=24), linked, D-alanine substituted + 24 Diphosphate  (cytosol)
   Genes: SAG0362_RS119670
   MetaNetX MNXR28778

46. Isopentadecanoyl-lipoteichoic acid synthesis n=24 unlinked D-alanine substituted
   24 D-alanine + 24 ATP + Isopentadecanoyllipoteichoic acid (n=24), linked, unsubstituted → 24 AMP + 24 Water + Isopentadecanoyllipoteichoic acid (n=24), linked, D-alanine substituted + 24 Diphosphate  (cytosol)
   Genes: SAG0362_RS119670
   MetaNetX MNXR28779

47. Isohexadecanoyl-lipoteichoic acid synthesis n=24 unlinked D-alanine substituted
   24 D-alanine + 24 ATP + Isohexadecanoyllipoteichoic acid (n=24), linked, unsubstituted → 24 AMP + 24 Water + Isohexadecanoyllipoteichoic acid (n=24), linked, D-alanine substituted + 24 Diphosphate  (cytosol)
   Genes: SAG0362_RS119670
   MetaNetX MNXR28781

48. myristoyl-lipoteichoic acid synthesis (n=24), linked, N-acetylglucosamine substituted, EC 2.7.8.-
   Myristoyllipoteichoic acid (n=24), linked, unsubstituted + 24 UDP-N-acetyl-alpha-D-glucosamine(2-) ⇌ 24 proton + Myristoyllipoteichoic acid (n=24), linked, N-acetyl-D-glucosamine + 24 UDP  (cytosol)
   Genes: SAG0362_RS114875
   MetaNetX MNXR67455

49. palmitoyl-lipoteichoic acid synthesis (n=24), linked, N-acetylglucosamine substituted, EC 2.7.8.-
   Palmitoyllipoteichoic acid (n=24), linked, unsubstituted + 24 UDP-N-acetyl-alpha-D-glucosamine(2-) ⇌ 24 proton + Palmitoyllipoteichoic acid (n=24), linked, N-acetyl-D-glucosamine + 24 UDP  (cytosol)
   Genes: SAG0362_RS114875
   MetaNetX MNXR67454

50. anteisopentadecanoyl-lipoteichoic acid synthesis (n=24), linked, N-acetylglucosamine substituted, EC 2.7.8.-
   Anteisopentadecanoyllipoteichoic acid (n=24), linked, unsubstituted + 24 UDP-N-acetyl-alpha-D-glucosamine(2-) ⇌ Anteisopentadecanoyllipoteichoic acid (n=24), linked, N-acetyl-D-glucosamine + 24 proton + 24 UDP  (cytosol)
   Genes: SAG0362_RS114875
   MetaNetX MNXR67461

51. isotetradecanoyl-lipoteichoic acid synthesis (n=24), linked, N-acetylglucosamine substituted, EC 2.7.8.-
   Isotetradecanoyllipoteichoic acid (n=24), linked, unsubstituted + 24 UDP-N-acetyl-alpha-D-glucosamine(2-) ⇌ 24 proton + Isotetradecanoyllipoteichoic acid (n=24), linked, N-acetyl-D-glucosamine + 24 UDP  (cytosol)
   Genes: SAG0362_RS114875
   MetaNetX MNXR67459

52. isopentadecanoyl-lipoteichoic acid synthesis (n=24), linked, N-acetylglucosamine substituted, EC 2.7.8.-
   Isopentadecanoyllipoteichoic acid (n=24), linked, unsubstituted + 24 UDP-N-acetyl-alpha-D-glucosamine(2-) ⇌ 24 proton + Isopentadecanoyllipoteichoic acid (n=24), linked, N-acetyl-D-glucosamine + 24 UDP  (cytosol)
   Genes: SAG0362_RS114875
   MetaNetX MNXR67460

53. isohexadecanoyl-lipoteichoic acid synthesis (n=24), linked, N-acetylglucosamine substituted, EC 2.7.8.-
   Isohexadecanoyllipoteichoic acid (n=24), linked, unsubstituted + 24 UDP-N-acetyl-alpha-D-glucosamine(2-) ⇌ 24 proton + Isohexadecanoyllipoteichoic acid (n=24), linked, N-acetyl-D-glucosamine + 24 UDP  (cytosol)
   Genes: SAG0362_RS114875
   MetaNetX MNXR67462

54. UDP-N-acetylenolpyruvoylglucosamine reductase, EC 1.1.1.158
   proton + Nicotinamide adenine dinucleotide phosphate - reduced + UDP-N-acetyl-3-O-(1-carboxyvinyl)-D-glucosamine → Nicotinamide adenine dinucleotide phosphate + UDP-N-acetylmuramate  (cytosol)
   Genes: murB [WP_000598027.1] or SAG0362_RS119420
   MetaNetX MNXR55988

55. UDP-N-acetylmuramoyl-L-alanine synthetase, EC 6.3.2.8
   L-alanine + ATP + UDP-N-acetylmuramate → ADP + proton + hydrogenphosphate + UDP-N-acetylmuramoyl-L-alanine  (cytosol)
   Genes: SAG0362_RS120460
   MetaNetX MNXR55986

56. UDP-N-acetylmuramoyl-L-alanyl-D-glutamate synthetase, EC 6.3.2.9
   ATP + D-Glutamate + UDP-N-acetylmuramoyl-L-alanine → ADP + proton + hydrogenphosphate + UDP-N-acetylmuramoyl-L-alanyl-D-glutamate  (cytosol)
   Genes: murD [WP_000849681.1] or SAG0362_RS113615
   MetaNetX MNXR5205

57. UDP-N-acetylmuramoyl-L-alanyl-D-glutamate:L-lysine ligase
   ATP + L-lysine + UDP-N-acetylmuramoyl-L-alanyl-D-glutamate ⇌ ADP + proton + hydrogenphosphate + UDP-N-acetylmuramoyl-L-alanyl-alpha-D-glutamyl-L-lysine  (cytosol)
   Genes: QOR44_RS02240 [WP_000412414.1] or SAG0362_RS115340

58. UDP-N-acetylmuramoyl-L-alanyl-D-glutamyl-meso-2,6-diaminopimelate synthetase, EC 6.3.2.13
   meso-2,6-Diaminoheptanedioate + ATP + UDP-N-acetylmuramoyl-L-alanyl-D-glutamate → ADP + proton + hydrogenphosphate + UDP-N-acetylmuramoyl-L-alanyl-D-gamma-glutamyl-meso-2,6-diaminopimelate  (cytosol)
   MetaNetX MNXR5186

59. UDP-N-acetylmuramoyl-L-alanyl-D-glutamyl-meso-2,6-diaminopimeloyl-D-alanyl-D-alanine synthetase, EC 6.3.2.15
   D-Alanyl-D-alanine + ATP + UDP-N-acetylmuramoyl-L-alanyl-D-gamma-glutamyl-meso-2,6-diaminopimelate → ADP + proton + hydrogenphosphate + UDP-N-acetylmuramoyl-L-alanyl-D-glutamyl-meso-2,6-diaminopimeloyl-D-alanyl-D-alanine  (cytosol)
   MetaNetX MNXR5251

60. Undecaprenyl diphosphate synthase, EC 2.5.1.31
   Farnesyl diphosphate + 8 Isopentenyl diphosphate → 8 Diphosphate + Undecaprenyl diphosphate  (cytosol)
   Genes: SAG0362_RS118255
   MetaNetX MNXR55990

Genes: SAG0362_RS114875, SAG0362_RS119660, SAG0362_RS119670, SAG0362_RS119655, SAG0362_RS119665, dltC, QOR44_RS02240, SAG0362_RS115340, SAG0362_RS114075, mraY, SAG0362_RS117540, WP_000572887.1, 1154953.3.212_5_4.peg, SAG0362_RS119790, WP_001021323.1, SAG0362_RS117665, SAG0362_RS117230, SAG0362_RS121650, SAG0362_RS114370, SAG0362_RS114125, 1154953.3.2107_3.peg, SAG0362_RS116865, WP_000139165.1, SAG0362_RS113620, QOR44_RS02635, murD, SAG0362_RS113615, SAG0362_RS120460, murB, SAG0362_RS119420, SAG0362_RS114865, WP_000905327.1, SAG0362_RS118255